L-isoleucine biosynthesis IV in an organism or community that the file does not name
Subsystem of SRR22360841_bin.2 (ParkinsonLab/Chicken_microbiome), a genome-scale metabolic model of an organism or community that the file does not name. It holds 7 reactions and 2 genes.

- 2-Oxoglutarate + L-Leucine <-> L-Glutamate + 4MOP in the cytosol. L-Leucine:2-oxoglutarate aminotransferase (EC 2.6.1.42), encoded by k141_2308_1209_160.
- 2-Oxoglutarate + L-Valine <-> L-Glutamate + 3-Methyl-2-oxobutanoate in the cytosol. L-Valine:2-oxoglutarate aminotransferase (EC 2.6.1.42), encoded by k141_2308_1209_160.
- 2-Oxoglutarate + L-Isoleucine <-> L-Glutamate + 3MOP in the cytosol. L-Isoleucine:2-oxoglutarate aminotransferase (EC 2.6.1.42), encoded by k141_2308_1209_160.
- 2,3-Dihydroxy-isovalerate -> H2O + 3-Methyl-2-oxobutanoate in the cytosol. 2,3-Dihydroxy-3-methylbutanoate hydro-lyase (EC 4.2.1.9), encoded by k141_7826_1174_344.
- 2,3-Dihydroxy-3-methylvalerate -> H2O + 3MOP in the cytosol. (R)-2,3-Dihydroxy-3-methylpentanoate hydro-lyase (EC 4.2.1.9), encoded by k141_7826_1174_344.
- 2,3-Dihydroxy-3-methylvalerate -> H2O + (R)-2-Oxo-3-methylpentanoate in the cytosol. dihydroxy-acid dehydratase (2,3-dihydroxy-3-methylpentanoate) (EC 4.2.1.9), encoded by k141_7826_1174_344.
- (2R)-2,3-dihydroxy-3-methylbutanoate -> H2O + 3-Methyl-2-oxobutanoate in the cytosol. (R)-2,3-Dihydroxy-3-methylbutanoate hydro-lyase (EC 4.2.1.9), encoded by k141_7826_1174_344.

Genes: k141_2308_1209_160, k141_7826_1174_344